One subsystem of bin_024 (David-Lee86/min-com-choc), a genome-scale metabolic model of an organism or community that the file does not name: 4 reactions and 1 gene.

- L-glutamine + H2O -> L-glutamate + ammonia + H+ in the cytosol. L-Glutamine amidohydrolase, encoded by bin_024_contig7_63615_64553_-.
- a tRNAGln + L-glutamate + ATP -> an L-glutamyl-[tRNAGln] + AMP + diphosphate in the cytosol. RXN-9386, no gene assigned.
- ATP + an L-glutamyl-[tRNAGln] -> a 5-phosphooxy-L-glutamyl-[tRNAGln] + ADP in the cytosol. RXN-20082, no gene assigned.
- a 5-phosphooxy-L-glutamyl-[tRNAGln] + ammonia -> an L-glutaminyl-[tRNAGln] + phosphate in the cytosol. RXN-20083, no gene assigned.

Subsystem: glutaminyl-tRNAgln biosynthesis via transamidation